Cardiolipin Biosynthesis CL(16:0/18:1(9Z)/20:3(11Z,14Z,17Z)/18:4(6Z,9Z,12Z,15Z)) (SMP0637147)

Organism: Rattus norvegicus
Category: Metabolite Pathway / Metabolic
Propagated by homology from SMP0206273

Summary:
Cardiolipin (CL) is an important component of the inner mitochondrial membrane where it constitutes about 20% of the total lipid composition. It is essential for the optimal function of numerous enzymes that are involved in mitochondrial energy metabolism (Wikipedia). Cardiolipin biosynthesis occurs mainly in the mitochondria, but there also exists an alternative synthesis route for CDP-diacylglycerol that takes place in the endoplasmic reticulum. This second route may supplement this pathway. All membrane-localized enzymes are coloured dark green in the image. First, dihydroxyacetone phosphate (or glycerone phosphate) from glycolysis is used by the cytosolic enzyme glycerol-3-phosphate dehydrogenase [NAD(+)] to synthesize sn-glycerol 3-phosphate. Second, the mitochondrial outer membrane enzyme glycerol-3-phosphate acyltransferase esterifies an acyl-group to the sn-1 position of sn-glycerol 3-phosphate to form 1-acyl-sn-glycerol 3-phosphate (lysophosphatidic acid or LPA). Third, the enzyme 1-acyl-sn-glycerol-3-phosphate acyltransferase converts LPA into phosphatidic acid (PA or 1,2-diacyl-sn-glycerol 3-phosphate) by esterifying an acyl-group to the sn-2 position of the glycerol backbone. PA is then transferred to the inner mitochondrial membrane to continue cardiolipin synthesis. Fourth, magnesium-dependent phosphatidate cytidylyltransferase catalyzes the conversion of PA into CDP-diacylglycerol. Fifth, CDP-diacylglycerol--glycerol-3-phosphate 3-phosphatidyltransferase synthesizes phosphatidylglycerophosphate (PGP). Sixth, phosphatidylglycerophosphatase and protein-tyrosine phosphatase dephosphorylates PGP to form phosphatidylglycerol (PG). Last, cardiolipin synthase catalyzes the synthesis of cardiolipin by transferring a phosphatidyl group from a second CDP-diacylglycerol to PG. It requires a divalent metal cation cofactor.

References:
PMID 15057822, PMID 22673903, PMID 15489334, PMID 15632090